Purine catabolism in Enterococcus faecium UC7251
Subsystem of AGORA2 Enterococcus faecium UC7251, a genome-scale metabolic model of Enterococcus faecium UC7251, version 2.01. It holds 16 reactions and 20 genes.

- 5-amino-1-(5-phospho-D-ribosyl)imidazole-4-carboxylate + H+ => 5-amino-1-(5-phospho-D-ribosyl)imidazole + CO2 in the cytosol. 5aizc decarboxylase (EC 4.1.1.21), encoded by (L234_RS04475 and L234_RS04480) or L234_RS04475 or L234_RS04480 or (WP_002301604.1 or WP_038811230.1). MetaNetX MNXR81638.
- 5-Hydroxyisourate + H2O <=> 5-Hydroxy-2-oxo-4-ureido-2,5-dihydro-1H-imidazole-5-carboxylate + H+ in the cytosol. 5-Hydroxyisourate amidohydrolase, encoded by E6A31_RS04705 [WP_002288305.1] or E6A31_RS06350 [WP_002288875.1] or L234_RS03270.
- Adenosine + H2O + H+ => Inosine + Ammonium in the cytosol. Adenosine Deaminase (EC 3.5.4.4), encoded by E6A31_RS07725 [WP_002300943.1]. Rhea 24411; KEGG R01560; MetaNetX MNXR95432.
- Inosine + phosphate <=> Hypoxanthine + alpha-D-Ribose 1-phosphate in the cytosol. Purine-Nucleoside Phosphorylase (Inosine) (EC 2.4.2.1, 2.4.2.15), encoded by (L234_RS03705 or L234_RS03710) or (E6A31_RS00285 [WP_002289198.1] or deoD [WP_002289197.1]). Rhea 27649; KEGG R01863; MetaNetX MNXR103347.
- Deoxyinosine + phosphate <=> 2-Deoxy-D-ribose 1-phosphate + Hypoxanthine in the cytosol. Purine-Nucleoside Phosphorylase (Deoxyinosine) (EC 2.4.2.1, 2.4.2.4), encoded by (L234_RS03710 or L234_RS03705) or (E6A31_RS00285 [WP_002289198.1] or deoD [WP_002289197.1]). Rhea 27753; KEGG R02748; MetaNetX MNXR103348.
- 2-deoxyadenosine + phosphate <=> 2-Deoxy-D-ribose 1-phosphate + Adenine in the cytosol. Purine-Nucleoside Phosphorylase (Deoxyadenosine) (EC 2.4.2.1), encoded by (L234_RS03710 or L234_RS03705) or (deoD [WP_002289197.1] or E6A31_RS00285 [WP_002289198.1]). Rhea 27745; KEGG R02557; MetaNetX MNXR103344.
- Deoxyguanosine + phosphate <=> 2-Deoxy-D-ribose 1-phosphate + Guanine in the cytosol. Purine-Nucleoside Phosphorylase (Deoxyguanosine) (EC 2.4.2.1, 2.4.2.4), encoded by (L234_RS03705 or L234_RS03710) or (E6A31_RS00285 [WP_002289198.1] or deoD [WP_002289197.1]). Rhea 27741; KEGG R01969; MetaNetX MNXR103346.
- Guanine + H2O + H+ => Ammonium + Xanthine in the cytosol. Guanine Deaminase (EC 3.5.4.3), encoded by E6A31_RS07725 [WP_002300943.1]. Rhea 14668; KEGG R01676; MetaNetX MNXR100464.
- H2O + Xanthine <=> 5-Ureido-4-imidazole carboxylate + H+ in the cytosol. Xanthine hydrolysis, encoded by L234_RS00175.
- 5-Phospho-alpha-D-ribose 1-diphosphate + Xanthine => Diphosphate + Xanthosine 5-phosphate in the cytosol. xanthine phosphoribosyltransferase (EC 2.4.2.22, 2.4.2.8), encoded by L234_RS02240 or (E6A31_RS05590 [WP_002295469.1] or L234_RS04490). KEGG R02142; MetaNetX MNXR105243.
- Guanosine + phosphate <=> Guanine + alpha-D-Ribose 1-phosphate in the cytosol. Purine-Nucleoside Phosphorylase (Guanosine) (EC 2.4.2.1, 2.4.2.15), encoded by (L234_RS03705 or L234_RS03710) or (deoD [WP_002289197.1] or E6A31_RS00285 [WP_002289198.1]). Rhea 13236; KEGG R02147; MetaNetX MNXR103345.
- Nebularine + phosphate <=> Purine + alpha-D-Ribose 1-phosphate in the cytosol. Purine nucleoside:orthophosphate ribosyltransferase, encoded by deoD [WP_002289197.1] or E6A31_RS00285 [WP_002289198.1].
- phosphate + Urate-3-ribonucleoside <=> alpha-D-Ribose 1-phosphate + Urate in the cytosol. Urate-3-ribonucleoside:orthophosphate D-ribosyltransferase, encoded by L234_RS03750 or E6A31_RS00245 [WP_002289207.1].
- Adenosine + H2O => Adenine + D-ribose in the cytosol. adenosine hydrolase (EC 3.2.2.8), encoded by WP_002296444.1. MetaNetX MNXR68287.
- N-Formimidoylglycine <=> 4-Imidazolone + H2O + H+ in the cytosol. N-Formiminoglycine hydroxylase, encoded by L234_RS00175.
- H2O + IMP => Inosine + phosphate in the cytosol. 5-Nucleotidase (IMP) (EC 3.1.3.5, 3.1.3.99), encoded by WP_038811088.1. Rhea 27721; KEGG R01126; MetaNetX MNXR102030.